Naphthalene degradation in Lacticaseibacillus rhamnosus
Subsystem of Lactobacillus rhamnosus strain Lrh15 (Tjmoutinho/Lactobacillus), a genome-scale metabolic model of Lacticaseibacillus rhamnosus. It holds 7 reactions and 3 genes.
The model file names no subsystems; reactions are grouped by the subsystem or pathway that their identifiers have in BiGG, VMH, KEGG or MetaCyc, so a group may be only a fragment of its pathway.

1. rxn04723, EC 1.2.1.-
   H2O + NAD + 3-Methylsalicylaldehyde <=> NADH + 2 H+ + 3-Methylsalicylate  (cytosol)
   Genes: 47715_._147_._peg_._501

2. (2-naphthyl)methanol:NAD+ oxidoreductase, EC 1.1.1.1
   NAD + (2-Naphthyl)methanol <=> NADH + H+ + 2-Naphthaldehyde  (cytosol)
   Genes: 47715_._147_._peg_._1348 or 47715_._147_._peg_._1727

3. rxn04737, EC 1.2.1.-
   H2O + NAD + 2-Naphthaldehyde <=> NADH + 2 H+ + 2-Naphthoic acid  (cytosol)
   Genes: 47715_._147_._peg_._501

4. salicylaldehyde:NAD+ oxidoreductase, EC 1.2.1.-, 1.2.1.65
   H2O + NAD + Salicylaldehyde <=> NADH + 2 H+ + SALC  (cytosol)
   Genes: 47715_._147_._peg_._501

5. 1-hydroxymethylnaphthalene:NAD+ oxidoreductase, EC 1.1.1.1
   NAD + 1-Naphthalenemethanol <=> NADH + H+ + 1-Naphthaldehyde  (cytosol)
   Genes: 47715_._147_._peg_._1348 or 47715_._147_._peg_._1727

6. rxn04727, EC 1.2.1.-
   H2O + NAD + 1-Naphthaldehyde <=> NADH + 2 H+ + 1-Naphthoic acid  (cytosol)
   Genes: 47715_._147_._peg_._501

7. rxn04744, EC 1.2.1.-
   H2O + NAD + 4-Hydroxymethylsalicylaldehyde <=> NADH + 2 H+ + 4-Hydroxymethylsalicylate  (cytosol)
   Genes: 47715_._147_._peg_._501

Genes: 47715_._147_._peg_._501, 47715_._147_._peg_._1348, 47715_._147_._peg_._1727